A KEGG organism pathway
Organism: Campylobacter lari subsp. concheus LMG 11760 (Prokaryotes > Bacteria > Campylobacterota > Campylobacter)
Genes are placed on KEGG's reference pathway by orthology. The organism may not use every step.
Only part of this genome's gene assignments is listed here.

Reactions
  Nicotinate D-ribonucleotide <=> Deamino-NAD+. ATP + Nicotinate D-ribonucleotide <=> Diphosphate + Deamino-NAD+ (R03005, EC 2.7.7.18). Catalysed by nicotinate-nucleotide adenylyltransferase: nadD (CONCH_0421).
  Deamino-NAD+ => NAD+. ATP + Deamino-NAD+ + Ammonia <=> AMP + Diphosphate + NAD+ (R00189, EC 6.3.1.5). Catalysed by NAD+ synthase: nadE (CONCH_0850).
  Nicotinate D-ribonucleotide <=> Nicotinate. Nicotinate D-ribonucleotide + Diphosphate + ADP + Orthophosphate <=> Nicotinate + 5-Phospho-alpha-D-ribose 1-diphosphate + ATP + H2O + H+ (R01724, EC 6.3.4.21). Catalysed by nicotinate phosphoribosyltransferase: pncBI (CONCH_1139).
  Nicotinate D-ribonucleotide => Nicotinate D-ribonucleoside. Nicotinate D-ribonucleotide + H2O <=> Nicotinate D-ribonucleoside + Orthophosphate (R03346, EC 3.1.3.5). Catalysed by 5'/3'-nucleotidase: surE (CONCH_1327).
  Nicotinamide => Nicotinate. Nicotinamide + H2O <=> Nicotinate + Ammonia (R01268, EC 3.5.1.19). Catalysed by nicotinamidase/pyrazinamidase: pncA (CONCH_0204).
  Nicotinamide D-ribonucleotide <=> NAD+. ATP + Nicotinamide D-ribonucleotide <=> Diphosphate + NAD+ (R00137, EC 2.7.7.18). Catalysed by nicotinate-nucleotide adenylyltransferase: nadD.
  NAD+ => NADP+. ATP + NAD+ <=> ADP + NADP+ (R00104, EC 2.7.1.23). Catalysed by NAD+ kinase: ppnK (CONCH_0659).
  NAD+ => Nicotinamide. NAD+ + Histone N6-acetyl-L-lysine + H2O <=> Nicotinamide + Histone-L-lysine + O-Acetyl-ADP-ribose + H+ (R10633, EC 2.3.1.286). Catalysed by NAD-dependent protein deacetylase/lipoamidase: npdA (CONCH_1107).
  NAD+ => Nicotinamide. NAD+ + Protein N6-acetyl-L-lysine + H2O <=> Nicotinamide + Protein lysine + O-Acetyl-ADP-ribose + H+ (R10634, EC 2.3.1.286). Catalysed by NAD-dependent protein deacetylase/lipoamidase: npdA.
  Nicotinamide D-ribonucleotide => Nicotinate D-ribonucleotide. Nicotinamide D-ribonucleotide + H2O <=> Nicotinate D-ribonucleotide + Ammonia (R02322, EC 3.5.1.42). Catalysed by nicotinamide-nucleotide amidase: cinA (CONCH_1117).
  Nicotinamide D-ribonucleotide => Nicotinamide-beta-riboside. Nicotinamide D-ribonucleotide + H2O <=> Nicotinamide-beta-riboside + Orthophosphate (R02323, EC 3.1.3.5). Catalysed by 5'/3'-nucleotidase: surE.

This pathway is Nicotinate and nicotinamide metabolism - Campylobacter lari subsp. concheus LMG 11760.
KEGG pathway cll00760
Class: Metabolism > Metabolism of cofactors and vitamins
